One subsystem of bin.107 (ParkinsonLab/Chicken_microbiome), a genome-scale metabolic model of an organism or community that the file does not name: 6 reactions and 1 gene.
The model file names no subsystems; reactions are grouped by the subsystem or pathway that their identifiers have in BiGG, VMH, KEGG or MetaCyc, so a group may be only a fragment of its pathway.

1. 4-hydroxybenzaldehyde:NAD+ oxidoreductase, EC 1.2.1.28
   H2O + NAD + p-Hydroxybenzaldehyde ⇌ 2 H+ + NADH + 4-Hydroxybenzoate  (cytosol)
   Genes: k141_710152_2822_1512

2. Benzaldehyde:NAD+ oxidoreductase, EC 1.2.1.28
   H2O + NAD + Benzaldehyde ⇌ 2 H+ + NADH + Benzoate  (cytosol)
   Genes: k141_710152_2822_1512

3. p-Methylbenzaldehyde:NADP+ oxidoreductase, EC 1.2.1.7
   H2O + NADP + p-Tolualdehyde ⇌ 2 H+ + NADPH + Toluate  (cytosol)
   Genes: k141_710152_2822_1512

4. rxn03934, EC 1.2.1.7
   H2O + NADP + o-Tolualdehyde ⇌ 2 H+ + NADPH + o-Toluate  (cytosol)
   Genes: k141_710152_2822_1512

5. rxn03935, EC 1.2.1.7
   H2O + NADP + m-Tolualdehyde ⇌ 2 H+ + NADPH + m-toluate  (cytosol)
   Genes: k141_710152_2822_1512

6. 3-hydroxybenzaldehyde:NAD+ oxidoreductase, EC 1.2.1.28
   H2O + NAD + 3-Hydroxybenzaldehyde ⇌ 2 H+ + NADH + 3-Hydroxybenzoate  (cytosol)
   Genes: k141_710152_2822_1512

Subsystem: 1,3-dimethylbenzene degradation to 3-methylbenzoate